AGORA2 Escherichia coli KTE226, a genome-scale metabolic model of Escherichia coli KTE226: subsystems with one or two reactions

Toluene degradation
1. (3S)-3-Hydroxyacyl-CoA:NAD+ oxidoreductase (3HACOAOR)
   (Hydroxymethylphenyl)succinyl-CoA + NAD+ <=> Benzoylsuccinyl-CoA + H+ + NADH  (cytosol)
   Genes: A17Q_RS08075 or A17Q_RS00175
2. 4-Carboxymethyl-4-methylbut-2-en-1,4-olide methylmutase (CMMBMM)
   4-Methylmuconolactone <=> 3-Methylmuconolactone  (cytosol)
   Genes: WP_001304818.1

Carbon fixation pathways in prokaryotes
1. 3-Hydroxypropionyl-CoA hydro-lyase (3HPCOAHL)
   3-hydroxypropanoyl-CoA(4-) <=> H2O + acryloyl-CoA(4-)  (cytosol)
   Genes: (WP_001059069.1 or A17Q_RS00175 or A17Q_RS08075) or (A17Q_RS11000 or WP_001069461.1)

Glycine, serine and threonine metabolism
1. 2-Aminobut-2-enoate aminohydrolase (spontaneous) (ABAH)
   2-Aminobut-2-enoate + H2O <=> 2-Oxobutanoate + Ammonium  (cytosol)
   Genes: A17Q_RS10675

Ether lipid metabolism
1. Acyl-CoA:1-O-alk-1-enyl-glycero-3-phosphocholine 2-O-acyltransferase (AGPCAT)
   Acyl coenzyme A + 1-Alkenylglycerophosphocholine <=> Choline plasmalogen + CoA + H+  (cytosol)
   Genes: WP_001213845.1

Atrazine degradation
1. biuret amidohydrolase (BUAMDH)
   Biuret + H2O <=> Allophanate + Ammonium  (cytosol)
   Genes: A17Q_RS03175 or WP_000114984.1
2. Biuret amidohydrolase (BURTADH)
   Biuret + H2O + H+ <=> CO2 + Ammonium + Urea  (cytosol)
   Genes: WP_000114984.1 or A17Q_RS03175

Transport, extracellular
1. Benzamide diffusion extracellular to periplasm (BZAMtex)
   Benzamide [extracellular space] <=> Benzamide [periplasm]

C5-branched dibasic acid metabolism
1. (3S)-citryl-CoA oxaloacetate-lyase (acetyl-CoA-forming) (CCOAOAAL)
   (3S)-Citryl-CoA <=> Acetyl-CoA + H+ + Oxaloacetate  (cytosol)
   Genes: WP_000478680.1 or A17Q_RS14685

Oxidative phosphorylation
1. Cytochrome c peroxidase (CCP), EC 1.11.1.5
   2 Ferrocytochrome C + Hydrogen peroxide + 2 H+ => 2 Ferricytochrome c + 2 H2O  (cytosol)
   Genes: WP_000784838.1
2. Inorganic Diphosphatase (PPA), EC 3.6.1.1
   H2O + Diphosphate => H+ + 2 phosphate  (cytosol)
   Genes: A17Q_RS19660 or WP_000055072.1

Biosynthesis of siderophore group nonribosomal peptides
1. isochorismatase (ICHORT), EC 3.3.2.1
   H2O + Isochorismate => 2,3-Dihydro-2,3-dihydroxybenzoate + Pyruvate  (cytosol)
   Genes: A17Q_RS17460 or (WP_001007140.1 or A17Q_RS00285 or WP_000891621.1)
2. 2,3-dihydro-2,3-dihydroxybenzoate dehydrogenase (DHBD), EC 1.3.1.28
   2,3-Dihydro-2,3-dihydroxybenzoate + NAD+ <=> 2,3-Dihydroxybenzoate + H+ + NADH  (cytosol)
   Genes: A17Q_RS17455

Nicotine degradation
1. 2,3-Dimethylmalate pyruvate-lyase (DMMPL)
   2,3-Dimethylmalate <=> Propionate + Pyruvate  (cytosol)
   Genes: WP_000639996.1

Diterpenoid biosynthesis
1. (Gibberellin-9),2-oxoglutarate:oxygen oxidoreductase (3beta-hydroxylating) (G92OGLUOR)
   2-Oxoglutarate + Gibberellin A9 + O2 <=> CO2 + Gibberellin A4 + Succinate  (cytosol)
   Genes: WP_000004079.1
2. (Gibberellin-20),2-oxoglutarate:oxygen oxidoreductase (3beta-hydroxylating) (GOGOR)
   2-Oxoglutarate + Gibberellin 20 + O2 => CO2 + Gibberellin 1 + Succinate  (cytosol)
   Genes: WP_000004079.1

Heparan sulfate degradation
1. B-galactosidase (Lactulose) (GALASE_LACTL)
   H2O + Lactulose => D-Fructose + D-Galactose  (cytosol)
   Genes: 1181772.3.412_12.peg

tRNA Charging
1. glutamyl-tRNA reductase (GLUTRR), EC 1.2.1.70
   L-Glutamyl-tRNA(Glu) + H+ + NADPH => L-Glutamate 1-semialdehyde + NADP+ + tRNA (Glu)  (cytosol)
   Genes: WP_000173201.1 or A17Q_RS13905
2. Glutamyl-tRNA synthetase (GLUTRS), EC 6.1.1.17
   ATP + L-glutamate + tRNA (Glu) => AMP + L-Glutamyl-tRNA(Glu) + Diphosphate  (cytosol)
   Genes: A17Q_RS07850

Glycosphingolipid metabolism
1. Beta-Galactosidase (HMR_0819), EC 3.2.1.23
   gibberellin A1(1-) + H2O => GA2 + D-Galactose  (cytosol)
   Genes: A17Q_RS18430 or WP_000177874.1

Arachidonic acid metabolism
1. Glutathione Peroxidase (HMR_0960), EC 1.11.1.9
   5(S)-HPETE(1-) + 2 Reduced glutathione => 5(S)-HETE + Oxidized glutathione + H2O  (cytosol)
   Genes: WP_001154183.1 or A17Q_RS11660

Bile acid synthesis
1. Propanoyl Coenzyme A C-Acyltransferase cytosolic (HMR_1710c)
   3a,7a-Dihydroxy-5b-24-oxocholestanoyl-CoA + CoA => chenodeoxycholoyl coenzyme a + Propanoyl-CoA  (cytosol)
   Genes: WP_001298545.1 or A17Q_RS18440
2. Alcohol Dehydrogenase Bile Acid Biosynthesis (r0739)
   NAD+ + 5beta-cholestane-3alpha,7alpha,26-triol <=> H+ + NADH + 3alpha,7alpha-dihydroxy-5beta-cholestan-26-al  (cytosol)
   Genes: A17Q_RS18490 or WP_000737369.1 or A17Q_RS12835 or A17Q_RS19485 or WP_000234746.1 or A17Q_RS13730 or A17Q_RS17080 or A17Q_RS01625 or A17Q_RS21555

Histone phosphorylation
1. [Protein]-L-serine epimerase (LSERE)
   Protein serine <=> [Protein]-D-serine  (cytosol)
   Genes: A17Q_RS21080 or WP_001529515.1
2. ATP:protein-L-histidine N(pi)-phosphotransferase (PHPT)
   ATP + Protein histidine => ADP + H+ + Protein N-pros-phosphohistidine  (cytosol)
   Genes: A17Q_RS08285 or A17Q_RS03965 or WP_000095707.1

Limonene and pinene degradation
1. cis-2-Methyl-5-isopropylhexa-2,5-dienal dehydrogenase (MIPHDDH)
   cis-2-Methyl-5-isopropylhexa-2,5-dienal + H2O + NAD+ <=> cis-2-Methyl-5-isopropylhexa-2,5-dienoic acid + 2 H+ + NADH  (cytosol)
   Genes: WP_001289179.1 or A17Q_RS02420 or WP_000799949.1
2. trans-2-Methyl-5-isopropylhexa-2,5-dienal dehydrogenase (TMIPHDH)
   H2O + NAD+ + trans-2-Methyl-5-isopropylhexa-2,5-dienal <=> 2 H+ + NADH + trans-2-Methyl-5-isopropylhexa-2,5-dienoic acid  (cytosol)
   Genes: A17Q_RS02420 or WP_001289179.1 or WP_000799949.1

Naphthalene degradation
1. Spore photoproduct lyase (EC 4.1.99.-) (NP2MSUCCS)
   2-Methylnaphthalene + Fumarate => Naphthyl-2-methyl-succinic acid  (cytosol)
   Genes: WP_001076989.1
2. Acetyl-CoA:acetoacetyl-CoA transferase, alpha subunit (EC 2.8.3.8) (SNCOAT), EC 2.8.3.-
   Naphthyl-2-methyl-succinic acid + Succinyl-CoA <=> Naphthyl-2-methyl-succinyl-CoA + Succinate  (cytosol)
   Genes: (A17Q_RS20650 or A17Q_RS08635 or A17Q_RS11745) and (A17Q_RS20650 or A17Q_RS08630 or A17Q_RS11745)

D-Arginine and D-ornithine metabolism
1. Ornithine racemase (ORNR)
   Ornithine <=> D-ornithinium(1+)  (cytosol)
   Genes: A17Q_RS08075 or A17Q_RS00175

Cyanoamino acid metabolism
1. (Z)-phenylacetaldehyde-oxime hydro-lyase (PACALDOHL)
   (Z)-Phenylacetaldehyde oxime <=> Benzyl cyanide + H2O  (cytosol)
   Genes: A17Q_RS20635 or A17Q_RS14025

CoA catabolism
1. (R)-Pantetheine Amidohydrolase (PNTEH), EC 3.5.1.92
   H2O + pantetheine => cysteaminium + (R)-Pantothenate  (cytosol)
   Genes: WP_000368521.1 or A17Q_RS11510
2. ATP:Pantothenate 4-Phosphotransferase (r0679), EC 2.7.1.33
   N-[(R)-pantothenoyl]-L-cysteinate + ATP <=> N-((R)-4-Phosphopantothenoyl)-L-cysteine + ADP + H+  (cytosol)
   Genes: A17Q_RS21060

Lipoate metabolism
1. RE1944 (RE1944C), EC 2.3.1.65
   ATP + Lipoate <=> lipoyl-AMP(1-) + Diphosphate  (cytosol)
   Genes: A17Q_RS23100 or A17Q_RS23105

Isoquinoline alkaloid biosynthesis
1. (R)-reticuline:NADP+ oxidoreductase (RTCLNOR)
   1,2-Dehydroreticulinium + NADPH <=> NADP+ + (R)-Reticuline  (cytosol)
   Genes: A17Q_RS02040
2. S-Adenosyl-L-methionine:unsaturated-phospholipid methyltransferase (SALMMT)
   S-Adenosyl-L-methionine + Phospholipid olefinic fatty acid <=> S-Adenosyl-L-homocysteine + H+ + Phospholipid methylene fatty acid  (cytosol)
   Genes: A17Q_RS00230

Carbon fixation in photosynthetic organisms
1. Sedoheptulose 1,7-bisphosphate 1-phosphohydrolase (S17BPH)
   H2O + Sedoheptulose 1,7-bisphosphate => phosphate + Sedoheptulose 7-phosphate  (cytosol)
   Genes: A17Q_RS09670

Selenoamino acid metabolism
1. Se-Adenosylselenohomocysteine Hydrolase (SEAHCYSHYD), EC 3.3.1.1
   H2O + Se-Adenosylselenohomocysteine => Adenosine + Selenohomocysteine  (cytosol)
   Genes: WP_001007140.1 or WP_000891621.1 or A17Q_RS00285
2. Selenophosphate Synthase (SELNPS), EC 2.7.9.3
   ATP + H2O + Selenide => AMP + phosphate + Selenophosphate  (cytosol)
   Genes: A17Q_RS11400 or (WP_001304310.1 or WP_000371928.1)